GCF_017165195.1 (allons42/eBiota): Reactions with no subsystem
Organism: an organism or community that the file does not name
20 reactions and 24 genes.

1. Alcohol dehydrogenase (propanol), EC 1.1.1.202
   NAD+ + 1-Propanol ⇌ H+ + NADH + Propanal  (cytosol)
   Genes: WP_105779840.1

2. 4 carboxymuconolactone decarboxylase, EC 4.1.1.44
   4-Carboxymuconolactone → CO2 + H+ + 5-Oxo-4,5-dihydrofuran-2-acetate  (cytosol)
   Genes: WP_006401580.1

3. CYSS2, EC 2.5.1.47
   O-Acetyl-L-serine + Thiosulfate → Acetate + S-Sulfo-L-cysteine  (cytosol)
   Genes: WP_206380958.1

4. 3 hydroxyacyl CoA dehydratase  3 hydroxydodecanoyl CoA
   (S)-3-Hydroxydodecanoyl-CoA ⇌ H2O + Trans Dodec 2 enoyl CoA  (cytosol)
   Genes: WP_206381925.1

5. NAD(P)H-flavin oxidoreductase, EC 1.5.1.39
   Reduced FMN + NADP+ → FMN + H+ + NADPH  (cytosol)
   Genes: WP_006397548.1 or WP_206382087.1

6. Flavodoxin reductase (NADPH), EC 1.19.1.1, 1.19.1.
   H+ + NADPH + Flavodoxin (oxidized) - obsolete → NADP+ + Flavodoxin (reduced) - obsolete  (cytosol)
   Genes: WP_012214327.1 or (WP_012217466.1 and WP_206382425.1) or (WP_060041398.1 and WP_206382425.1)

7. Glutaredoxin reductase, EC 1.8.4.2
   Glutaredoxin (oxidized) + 2 Reduced glutathione → Glutaredoxin (reduced) + Oxidized glutathione  (cytosol)
   Genes: WP_006398188.1 or WP_006400503.1

8. Glutathione peroxidase
   Oxidized glutathione + 2 H2O ⇌ 2 Reduced glutathione + Hydrogen peroxide  (extracellular space)
   Genes: WP_059783370.1

9. 3 hydroxyacyl CoA dehydrogenase  acetoacetyl CoA
   Acetoacetyl-CoA + H+ + NADH ⇌ NAD+ + S 3 Hydroxybutyryl CoA  (cytosol)
   Genes: WP_006402899.1 or WP_155823171.1

10. 3 hydroxyacyl CoA dehydratase  3 hydroxybutanoyl CoA
   S 3 Hydroxybutyryl CoA ⇌ Crotonoyl-CoA + H2O  (cytosol)
   Genes: WP_206381925.1

11. 3-ketoacyl-CoA thiolase, EC 2.3.1.9
   3-Oxohexanoyl-CoA + CoA → Acetyl-CoA + Butanoyl-CoA  (cytosol)
   Genes: WP_206382059.1

12. Hydroxymethylglutaryl CoA synthase (ir), EC 2.3.3.10
   Acetoacetyl-CoA + Acetyl-CoA + H2O → CoA + H+ + Hydroxymethylglutaryl CoA C27H39N7O20P3S  (cytosol)

13. Nitrogenase
   16 ATP + 16 H2O + 4 Ferredoxin (reduced form 4:2) + Nitrogen → 16 ADP + 6 H+ + H2 + 2 Ammonium + 16 Phosphate + 4 Ferredoxin (oxidized form 4:2)  (cytosol)
   Genes: WP_059782489.1

14. NADH oxidase, EC 1.6.3.3
   H+ + NADH + O2 → Hydrogen peroxide + NAD+  (cytosol)
   Genes: WP_006402727.1 and WP_206382129.1

15. OP4ENH3, EC 4.2.1.80
   H2O + 2-Oxopent-4-enoate → 4-Hydroxy-2-oxopentanoate  (cytosol)
   Genes: WP_206381536.1

16. HOPNTAL3, EC 4.1.3.39
   4-Hydroxy-2-oxopentanoate → Acetaldehyde + Pyruvate  (cytosol)
   Genes: WP_006397652.1

17. Phosphoglycerate mutase, EC 5.4.2.12
   3-Phospho-D-glycerate ⇌ D-Glycerate 2-phosphate  (cytosol)
   Genes: WP_065494247.1

18. Succinyldiaminopimelate transaminase, EC 2.6.1.17
   L-Glutamate + N-Succinyl-2-L-amino-6-oxoheptanedioate → 2-Oxoglutarate + N-Succinyl-LL-2,6-diaminoheptanedioate  (cytosol)
   Genes: WP_060146388.1

19. Xylose isomerase, EC 5.3.1.5
   D-Fructose → D-Glucose  (cytosol)
   Genes: WP_206381184.1

20. Biomass reaction
   0.000215957 10-Formyltetrahydrofolate + 0.497466 L-Alanine + 0.000215957 S-Adenosyl-L-methionine + 0.286451 L-Arginine + 0.233442 L-Asparagine + 0.233442 L-Aspartate + 52.4155 ATP + 0.00504062 Calcium + 0.00504062 Chloride + 0.000557809 CoA + 9.68419e-05 Co2+ + 0.129292 CTP + 0.000686609 Cu2+ + 0.0886878 L-Cysteine + 0.0253397 DATP + 0.0261638 DCTP + 0.0261638 DGTP + 0.0253397 DTTP + 0.000215957 FAD + 0.00650293 Fe2+ + 0.00756142 Fe3+ + 0.254849 L-Glutamine + 0.254849 L-Glutamate + 0.59329 Glycine + 0.208303 GTP + 47.0666 H2O + 0.0917461 L-Histidine + 0.281354 L-Isoleucine + 0.189029 Potassium + 0.436303 L-Leucine + 0.332324 L-Lysine + 0.148832 L-Methionine + 0.00840103 Magnesium + 0.000215957 5,10-Methylenetetrahydrofolate + 0.000669178 Mn2+ + 9.68419e-05 Menaquinol 8 + 0.00177318 NAD+ + 0.000432883 NADP+ + 0.179414 L-Phenylalanine + 0.214074 L-Proline + 0.000215957 Pyridoxal 5'-phosphate + 0.000215957 Riboflavin + 0.208977 L-Serine + 0.004201 Sulfate + 0.000215957 5,6,7,8-Tetrahydrofolate + 0.000215957 Thiamine diphosphate + 0.245675 L-Threonine + 0.0550478 L-Tryptophan + 0.133541 L-Tyrosine + 0.0968419 Undecaprenyl-diphospho-N-acetylmuramoyl-(N-acetylglucosamine)-L-ala-D-glu-meso-2,6-diaminopimeloyl-D-ala-D-ala + 0.139553 UTP + 0.409798 L-Valine + 0.000330231 Zinc → 52.2462 ADP + 52.2462 H+ + 52.242 Phosphate + 0.749462 Diphosphate  (cytosol)

Genes: WP_105779840.1, WP_006401580.1, WP_206380958.1, WP_206381925.1, WP_006397548.1, WP_206382087.1, WP_012214327.1, WP_012217466.1, WP_206382425.1, WP_060041398.1, WP_006398188.1, WP_006400503.1, WP_059783370.1, WP_006402899.1, WP_155823171.1, WP_006397652.1, WP_206382059.1, WP_059782489.1, WP_006402727.1, WP_206382129.1, WP_206381536.1, WP_065494247.1, WP_060146388.1, WP_206381184.1